Fructose and mannose metabolism in Pseudomonas mendocina NBRC 14162
Subsystem of AGORA2 Pseudomonas mendocina NBRC 14162, a genome-scale metabolic model of Pseudomonas mendocina NBRC 14162, version 2.01. It holds 6 reactions and 5 genes.
Reactions are grouped by the subsystem they have in other AGORA2 strains.

1. D-Fructose 1-Phosphate D-Glyceraldehyde-3-Phosphate-Lyase (FBA2), EC 4.1.2.13
   D-Fructose 1-phosphate ⇌ Dihydroxyacetone phosphate + D-Glyceraldehyde  (cytoplasm)
   Genes: PME1_RS03450

2. Mannose-1-Phosphate Guanylyltransferase (GDP) (MAN1PT2), EC 2.7.7.22
   GDP + H+ + D-Mannose 1-phosphate → GDP-alpha-D-mannose(2-) + phosphate  (cytoplasm)
   Genes: PME1_RS06315

3. GDP-D-mannose:NAD+ 6-oxidoreductase (ALGD), EC 1.1.1.132
   GDP-alpha-D-mannose(2-) + H2O + 2 NAD+ ⇌ GDP-D-mannuronate + 3 H+ + 2 NADH  (cytoplasm)
   Genes: PME1_RS06370

4. Phosphomannomutase (PMANM), EC 5.4.2.8
   D-Mannose 1-phosphate ⇌ D-Mannose 6-phosphate  (cytoplasm)
   Genes: PME1_RS19055

5. Mannose-6-Phosphate Isomerase (MAN6PI), EC 5.3.1.8
   D-Mannose 6-phosphate ⇌ D-Fructose 6-phosphate  (cytoplasm)
   Genes: PME1_RS06315

6. sorbitol-6-phosphate dehydrogenase (SBTPD), EC 1.1.1.140
   NAD+ + D-Sorbitol 6-phosphate ⇌ D-Fructose 6-phosphate + H+ + NADH  (cytoplasm)
   Genes: PME1_RS22645